Fructose and mannose metabolism in Idiomarina loihiensis (strain ATCC BAA-735 / DSM 15497 / L2-TR)
Subsystem of Path2Models BMID000000141347, a genome-scale metabolic model of Idiomarina loihiensis (strain ATCC BAA-735 / DSM 15497 / L2-TR). It holds 10 reactions and 9 genes.
The model assigns no subsystems; reactions are grouped by the KEGG pathway of their KEGG reaction, so a group may be only a fragment of its pathway. Arrows are two-way because the pipeline did not curate directions.

1. D-fructose-1,6-bisphosphate D-glyceraldehyde-3-phosphate-lyase (glycerone-phosphate-forming) (MNXR2184_i), EC 4.1.2.13
   D-fructofuranose 1,6-bisphosphate(4-) <-> D-glyceraldehyde 3-phosphate + glycerone phosphate  (intracellular)
   Genes: fba [IL2211] or MetaCyc_GI0U_2226_MONOMER

2. D-glyceraldehyde-3-phosphate aldose-ketose-isomerase (MNXR5115_i), EC 5.3.1.1
   glycerone phosphate <-> D-glyceraldehyde 3-phosphate  (intracellular)
   Genes: tpiA [IL0972] or MetaCyc_GI0U_974_MONOMER

3. D-Fructose 1-phosphate D-glyceraldehyde-3-phosphate-lyase (MNXR2185_i), EC 4.1.2.13
   D-glyceraldehyde + glycerone phosphate <-> D-fructofuranose 1-phosphate(2-)  (intracellular)
   Genes: fba [IL2211] or MetaCyc_GI0U_2226_MONOMER

4. ATP:D-fructose-6-phosphate 1-phosphotransferase (MNXR39694_i), EC 2.7.1.11
   H(+) + D-fructofuranose 1,6-bisphosphate(4-) + ADP <-> ATP + beta-D-fructofuranose 6-phosphate(2-)  (intracellular)
   Genes: IL_RS06225 [IL1211] or IL_RS11600 [IL2262] or MetaCyc_GI0U_1219_MONOMER

5. D-Fructose-1,6-bisphosphate 1-phosphohydrolase (MNXR39683_i), EC 3.1.3.11
   H2O + D-fructofuranose 1,6-bisphosphate(4-) <-> beta-D-fructofuranose 6-phosphate(2-) + phosphate  (intracellular)
   Genes: IL_RS11600 [IL2262] or IL_RS06225 [IL1211] or MetaCyc_GI0U_2277_MONOMER

6. diphosphate:D-fructose-6-phosphate 1-phosphotransferase (MNXR39690_i), EC 2.7.1.90
   H(+) + D-fructofuranose 1,6-bisphosphate(4-) + phosphate <-> diphosphate(3-) + beta-D-fructofuranose 6-phosphate(2-)  (intracellular)
   Genes: IL_RS06225 [IL1211] or IL_RS11600 [IL2262] or MetaCyc_GI0U_1219_MONOMER

7. D-mannose-6-phosphate aldose-ketose-isomerase (MNXR35641_i), EC 5.3.1.8
   beta-D-fructofuranose 6-phosphate(2-) <-> D-mannopyranose 6-phosphate(2-)  (intracellular)

8. D-mannose 6-phosphate 1,6-phosphomutase (MNXR4351_i), EC 5.4.2.8
   alpha-D-mannose 1-phosphate(2-) <-> D-mannopyranose 6-phosphate(2-)  (intracellular)
   Genes: MetaCyc_GI0U_975_MONOMER

9. GTP:alpha-D-mannose-1-phosphate guanylyltransferase (MNXR3412_i), EC 2.7.7.13
   H(+) + GTP + alpha-D-mannose 1-phosphate(2-) <-> diphosphate(3-) + GDP-alpha-D-mannose  (intracellular)

10. R02438 (MNXR15054_i)
   L-rhamnofuranose <-> L-rhamnopyranose  (intracellular)

Genes: fba, MetaCyc_GI0U_2226_MONOMER, tpiA, MetaCyc_GI0U_974_MONOMER, IL_RS06225, IL_RS11600, MetaCyc_GI0U_1219_MONOMER, MetaCyc_GI0U_2277_MONOMER, MetaCyc_GI0U_975_MONOMER